Pyruvate metabolism in Malacoplasma penetrans HF-2
Subsystem of KBase model GCF_000011225.1, a genome-scale metabolic model of Malacoplasma penetrans HF-2. It holds 5 reactions and 3 genes.
The model file names no subsystems; reactions are grouped by the subsystem or pathway that their identifiers have in BiGG, VMH, KEGG or MetaCyc, so a group may be only a fragment of its pathway.

1. (R)-Lactate:ferricytochrome-c 2-oxidoreductase (rxn00146_c0), EC 1.1.2.4
   2 Cytochrome c3+ + D-Lactate ⇌ Pyruvate + 2 H+ + 2 Cytochrome c2+  (cytosol)
   Genes: MYPE_RS01380

2. (R)-Lactate:NAD+ oxidoreductase (rxn00500_c0), EC 1.1.1.28
   NAD + D-Lactate ⇌ NADH + Pyruvate + H+  (cytosol)
   Genes: MYPE_RS01380

3. (S)-Lactate:ferricytochrome-c 2-oxidoreductase (rxn00145_c0), EC 1.1.2.3
   2 Cytochrome c3+ + L-Lactate ⇌ Pyruvate + 2 H+ + 2 Cytochrome c2+  (cytosol)
   Genes: MYPE_RS04945

4. Pyruvate Oxidase (2) (rxn10878_c0)
   H2O + 1.5 O2 + Phosphate + Pyruvate + H+ → CO2 + 2 H2O2 + Acetylphosphate  (cytosol)

5. phosphate:oxaloacetate carboxy-lyase (adding phosphate;phosphoenolpyruvate-forming) (rxn00251_c0), EC 4.1.1.31
   Phosphate + Oxaloacetate + H+ ⇌ H2O + CO2 + Phosphoenolpyruvate  (cytosol)
   Genes: MYPE_RS04825

Genes: MYPE_RS01380, MYPE_RS04825, MYPE_RS04945